A KEGG organism pathway
Organism: Paraburkholderia phenoliruptrix (Prokaryotes > Bacteria > Betaproteobacteria > Paraburkholderia) (part 1 of 2)
Projected from a reference pathway through KEGG orthologs, so not all of it need apply to this organism.

## Reaction sequence 1
(1) L-Glutamate => L-Glutamyl-tRNA(Glu). tRNA(Glu) + L-Glutamate + ATP <=> L-Glutamyl-tRNA(Glu) + Diphosphate + AMP (R05578, EC 6.1.1.17). Catalysed by glutamyl-tRNA synthetase: BUPH_02775.
(2) L-Glutamyl-tRNA(Glu) => (S)-4-Amino-5-oxopentanoate. L-Glutamyl-tRNA(Glu) + NADPH + H+ <=> (S)-4-Amino-5-oxopentanoate + tRNA(Glu) + NADP+ (R04109, EC 1.2.1.70). Catalysed by glutamyl-tRNA reductase: BUPH_06252.
(3) (S)-4-Amino-5-oxopentanoate => 5-Aminolevulinate. 5-Aminolevulinate <=> (S)-4-Amino-5-oxopentanoate (R02272, EC 5.4.3.8). Catalysed by glutamate-1-semialdehyde 2,1-aminomutase: BUPH_03289.
(4) 5-Aminolevulinate => Porphobilinogen. 2 5-Aminolevulinate <=> Porphobilinogen + 2 H2O (R00036, EC 4.2.1.24). Catalysed by porphobilinogen synthase: BUPH_06342.
(5) Porphobilinogen => Hydroxymethylbilane. 4 Porphobilinogen + H2O <=> Hydroxymethylbilane + 4 Ammonia (R00084, EC 2.5.1.61). Catalysed by hydroxymethylbilane synthase: BUPH_05368.
(6) Hydroxymethylbilane => Uroporphyrinogen III. Hydroxymethylbilane <=> Uroporphyrinogen III + H2O (R03165, EC 4.2.1.75). Catalysed by uroporphyrinogen III methyltransferase / synthase: BUPH_05367.
(7) Uroporphyrinogen III => Coproporphyrinogen III. Uroporphyrinogen III <=> Coproporphyrinogen III + 4 CO2 (R03197, EC 4.1.1.37). Catalysed by uroporphyrinogen decarboxylase: BUPH_03833.
(8) Coproporphyrinogen III => Protoporphyrinogen IX. Coproporphyrinogen III + Oxygen <=> Protoporphyrinogen IX + 2 CO2 + 2 H2O (R03220, EC 1.3.3.3). Catalysed by coproporphyrinogen III oxidase: BUPH_05203. Alternatively: Coproporphyrinogen III + 2 S-Adenosyl-L-methionine <=> Protoporphyrinogen IX + 2 CO2 + 2 L-Methionine + 2 5'-Deoxyadenosine (R06895, EC 1.3.98.3). Catalysed by oxygen-independent coproporphyrinogen III oxidase: BUPH_03309, BUPH_04802.
(9) Protoporphyrinogen IX => Protoporphyrin. Protoporphyrinogen IX + 3 Acceptor <=> Protoporphyrin + 3 Reduced acceptor (R12605, EC 1.3.99.-). Catalysed by protoporphyrinogen IX oxidase: BUPH_03548.
(10) Protoporphyrin => Heme. Protoporphyrin + Fe2+ <=> Heme + 2 H+ (R00310, EC 4.98.1.1). Catalysed by protoporphyrin/coproporphyrin ferrochelatase: BUPH_04336.

## Reaction sequence 2
(1) Cob(II)yrinate a,c diamide => Adenosyl cobyrinate a,c diamide. 2 ATP + 2 Cob(II)yrinate a,c diamide + [Reduced NADPH---hemoprotein reductase] <=> 2 Triphosphate + 2 Adenosyl cobyrinate a,c diamide + [Oxidized NADPH---hemoprotein reductase] (R12184, EC 2.5.1.17). Catalysed by cob(I)alamin adenosyltransferase: BUPH_04323; cob(I)alamin adenosyltransferase: BUPH_05993.
(2) Adenosyl cobyrinate a,c diamide => Adenosyl cobyrinate hexaamide. Adenosyl cobyrinate a,c diamide + 4 L-Glutamine + 4 ATP + 4 H2O <=> Adenosyl cobyrinate hexaamide + 4 L-Glutamate + 4 Orthophosphate + 4 ADP (R05225, EC 6.3.5.10). Catalysed by adenosylcobyric acid synthase: BUPH_05420.
(3) Adenosyl cobyrinate hexaamide => Adenosyl cobinamide. ATP + Adenosyl cobyrinate hexaamide + (R)-1-Aminopropan-2-ol <=> ADP + Orthophosphate + Adenosyl cobinamide (R07302, EC 6.3.1.10). Catalysed by cobalamin biosynthesis protein CobC: BUPH_05423; adenosylcobinamide-phosphate synthase: BUPH_03174, BUPH_05422.
(4) Adenosyl cobinamide => Adenosyl cobinamide phosphate. Adenosyl cobinamide + ATP <=> Adenosyl cobinamide phosphate + ADP (R05221, EC 2.7.1.156). Catalysed by adenosylcobinamide kinase / adenosylcobinamide-phosphate guanylyltransferase: BUPH_05421. Alternatively: Adenosyl cobinamide + GTP <=> Adenosyl cobinamide phosphate + GDP (R06558, EC 2.7.1.156). Catalysed by adenosylcobinamide kinase / adenosylcobinamide-phosphate guanylyltransferase: BUPH_05421.
- Alternative to steps 3-4: Adenosyl cobyrinate hexaamide => Adenosyl cobinamide phosphate. Adenosyl cobyrinate hexaamide + D-1-Aminopropan-2-ol O-phosphate + ATP <=> Adenosyl cobinamide phosphate + ADP + Orthophosphate (R06529, EC 6.3.1.10). Catalysed by cobalamin biosynthesis protein CobC: BUPH_05423; adenosylcobinamide-phosphate synthase: BUPH_03174, BUPH_05422.
(5) Adenosyl cobinamide phosphate => Adenosine-GDP-cobinamide. Adenosyl cobinamide phosphate + GTP <=> Adenosine-GDP-cobinamide + Diphosphate (R05222, EC 2.7.7.62). Catalysed by adenosylcobinamide kinase / adenosylcobinamide-phosphate guanylyltransferase: BUPH_05421.
(6) New starting compound: Dimethylbenzimidazole => N1-(5-Phospho-alpha-D-ribosyl)-5,6-dimethylbenzimidazole. Nicotinate D-ribonucleotide + Dimethylbenzimidazole <=> Nicotinate + N1-(5-Phospho-alpha-D-ribosyl)-5,6-dimethylbenzimidazole + H+ (R04148, EC 2.4.2.21). Catalysed by nicotinate-nucleotide--dimethylbenzimidazole phosphoribosyltransferase: BUPH_05427.
(7) N1-(5-Phospho-alpha-D-ribosyl)-5,6-dimethylbenzimidazole => alpha-Ribazole. N1-(5-Phospho-alpha-D-ribosyl)-5,6-dimethylbenzimidazole + H2O <=> alpha-Ribazole + Orthophosphate (R04594, EC 3.1.3.73). Catalysed by alpha-ribazole phosphatase: BUPH_05425.
(8) Adenosine-GDP-cobinamide + alpha-Ribazole => Cobamide coenzyme. Cobamide coenzyme + GMP <=> Adenosine-GDP-cobinamide + alpha-Ribazole (R05223, EC 2.7.8.26). Catalysed by adenosylcobinamide-GDP ribazoletransferase: BUPH_05426.

## Reaction sequence 3
(1) Chorismate <=> 4-Hydroxybenzoate. 4-Hydroxybenzoate + Pyruvate <=> Chorismate (R01302, EC 4.1.3.40). Catalysed by chorismate lyase: BUPH_05257.
(2) 4-Hydroxybenzoate + all-trans-Polyprenyl diphosphate => 4-Hydroxy-3-polyprenylbenzoate. all-trans-Polyprenyl diphosphate + 4-Hydroxybenzoate <=> 4-Hydroxy-3-polyprenylbenzoate + Diphosphate (R05000, EC 2.5.1.39). Catalysed by 4-hydroxybenzoate polyprenyltransferase: BUPH_04315.
(3) 4-Hydroxy-3-polyprenylbenzoate => 2-Polyprenylphenol. 2-Polyprenylphenol + CO2 <=> 4-Hydroxy-3-polyprenylbenzoate (R04985, EC 4.1.1.98). Catalysed by 4-hydroxy-3-polyprenylbenzoate decarboxylase: BUPH_03297; flavin prenyltransferase: BUPH_06256.
(4) 2-Polyprenylphenol => 2-Polyprenyl-6-hydroxyphenol. 2-Polyprenylphenol + NADPH + H+ + Oxygen <=> 2-Polyprenyl-6-hydroxyphenol + NADP+ + H2O (R08768, EC 1.14.13.240). Catalysed by 2-polyprenylphenol 6-hydroxylase: BUPH_06239.
(5) 2-Polyprenyl-6-hydroxyphenol => 2-Polyprenyl-6-methoxyphenol. 2-Polyprenyl-6-hydroxyphenol + S-Adenosyl-L-methionine <=> 2-Polyprenyl-6-methoxyphenol + S-Adenosyl-L-homocysteine (R08769, EC 2.1.1.222). Catalysed by 2-polyprenyl-6-hydroxyphenyl methylase / 3-demethylubiquinone-9 3-methyltransferase: BUPH_03214.
(6) 2-Polyprenyl-6-methoxyphenol => 2-Methoxy-6-all-trans-polyprenyl-1,4-benzoquinol. 2-Polyprenyl-6-methoxyphenol + Oxygen <=> 2-Methoxy-6-all-trans-polyprenyl-1,4-benzoquinol + H2O (R12658, EC 1.14.13.-). Catalysed by 2-octaprenyl-6-methoxyphenol hydroxylase: BUPH_03510.
(7) 2-Methoxy-6-all-trans-polyprenyl-1,4-benzoquinol => 5-Methoxy-2-methyl-3-(all-trans-polyprenyl)benzene-1,4-diol. S-Adenosyl-L-methionine + 2-Methoxy-6-all-trans-polyprenyl-1,4-benzoquinol <=> S-Adenosyl-L-homocysteine + 5-Methoxy-2-methyl-3-(all-trans-polyprenyl)benzene-1,4-diol (R09737, EC 2.1.1.201). Catalysed by demethylmenaquinone methyltransferase / 2-methoxy-6-polyprenyl-1,4-benzoquinol methylase: BUPH_04255.
(8) 5-Methoxy-2-methyl-3-(all-trans-polyprenyl)benzene-1,4-diol => 3-Demethylubiquinol. 5-Methoxy-2-methyl-3-(all-trans-polyprenyl)benzene-1,4-diol + Reduced acceptor + Oxygen <=> 3-Demethylubiquinol + Acceptor + H2O (R12067, EC 1.14.99.60). Catalysed by 3-demethoxyubiquinol 3-hydroxylase: BUPH_03647.
(9) 3-Demethylubiquinol => Ubiquinol. S-Adenosyl-L-methionine + 3-Demethylubiquinol <=> S-Adenosyl-L-homocysteine + Ubiquinol (R12657, EC 2.1.1.64). Catalysed by 2-polyprenyl-6-hydroxyphenyl methylase / 3-demethylubiquinone-9 3-methyltransferase: BUPH_03214.

## Reaction sequence 4
(1) L-Aspartate => Iminoaspartate. L-Aspartate + Oxygen <=> Iminoaspartate + Hydrogen peroxide (R00481, EC 1.4.3.16). Catalysed by L-aspartate oxidase: BUPH_03334. Alternatively: L-Aspartate + NAD+ <=> Iminoaspartate + NADH + H+ (R07410, EC 1.4.1.21). Catalysed by aspartate dehydrogenase: BUPH_01292, BUPH_08279. Alternatively: L-Aspartate + NADP+ <=> Iminoaspartate + NADPH + H+ (R07407, EC 1.4.1.21). Catalysed by aspartate dehydrogenase: BUPH_01292, BUPH_08279.
(2) Iminoaspartate => Quinolinate. Quinolinate + 2 H2O + Orthophosphate <=> Iminoaspartate + Glycerone phosphate (R04292, EC 2.5.1.72). Catalysed by quinolinate synthase: BUPH_03336.
(3) Quinolinate => Nicotinate D-ribonucleotide. Nicotinate D-ribonucleotide + Diphosphate + CO2 <=> Quinolinate + 5-Phospho-alpha-D-ribose 1-diphosphate (R03348, EC 2.4.2.19). Catalysed by nicotinate-nucleotide pyrophosphorylase (carboxylating): BUPH_03335.
(4) Nicotinate D-ribonucleotide => Deamino-NAD+. ATP + Nicotinate D-ribonucleotide <=> Diphosphate + Deamino-NAD+ (R03005, EC 2.7.7.18). Catalysed by nicotinate-nucleotide adenylyltransferase: BUPH_05204.
(5) Deamino-NAD+ => NAD+. ATP + Deamino-NAD+ + Ammonia <=> AMP + Diphosphate + NAD+ (R00189, EC 6.3.1.5). Catalysed by NAD+ synthase: BUPH_05599. Alternatively: ATP + Deamino-NAD+ + L-Glutamine + H2O <=> AMP + Diphosphate + NAD+ + L-Glutamate (R00257, EC 6.3.5.1). Catalysed by NAD+ synthase (glutamine-hydrolysing): BUPH_05330, BUPH_05703.

## Reaction sequence 5 (genes listed for only part of it)
(1) GTP => Formamidopyrimidine nucleoside triphosphate. GTP + H2O <=> Formamidopyrimidine nucleoside triphosphate (R00428, EC 3.5.4.16). Catalysed by GTP cyclohydrolase IA: BUPH_00881; GTP cyclohydrolase IB: BUPH_01520.
(2) Formamidopyrimidine nucleoside triphosphate => 2,5-Diaminopyrimidine nucleoside triphosphate. Formamidopyrimidine nucleoside triphosphate + H2O <=> 2,5-Diaminopyrimidine nucleoside triphosphate + Formate (R05046, EC 3.5.4.16). Catalysed by GTP cyclohydrolase IA: BUPH_00881; GTP cyclohydrolase IB: BUPH_01520.
(3) 2,5-Diaminopyrimidine nucleoside triphosphate <=> 2,5-Diamino-6-(5'-triphosphoryl-3',4'-trihydroxy-2'-oxopentyl)-amino-4-oxopyrimidine (R05048, EC 3.5.4.16). Catalysed by GTP cyclohydrolase IA: BUPH_00881; GTP cyclohydrolase IB: BUPH_01520.
(4) 2,5-Diamino-6-(5'-triphosphoryl-3',4'-trihydroxy-2'-oxopentyl)-amino-4-oxopyrimidine => 7,8-Dihydroneopterin 3'-triphosphate. 7,8-Dihydroneopterin 3'-triphosphate + H2O <=> 2,5-Diamino-6-(5'-triphosphoryl-3',4'-trihydroxy-2'-oxopentyl)-amino-4-oxopyrimidine (R04639, EC 3.5.4.16). Catalysed by GTP cyclohydrolase IA: BUPH_00881; GTP cyclohydrolase IB: BUPH_01520.
(5) 7,8-Dihydroneopterin 3'-triphosphate => Dihydroneopterin phosphate. 7,8-Dihydroneopterin 3'-triphosphate + H2O <=> Dihydroneopterin phosphate + Diphosphate (R04638, EC 3.6.1.67). Catalysed by dihydroneopterin triphosphate diphosphatase: BUPH_04263.
(6) Dihydroneopterin phosphate => 7,8-Dihydroneopterin. Reaction R04621. No gene is listed for this step.
(7) 7,8-Dihydroneopterin => 6-(Hydroxymethyl)-7,8-dihydropterin. 7,8-Dihydroneopterin <=> Glycolaldehyde + 6-(Hydroxymethyl)-7,8-dihydropterin (R03504, EC 4.1.2.25). Catalysed by 7,8-dihydroneopterin aldolase/epimerase/oxygenase: BUPH_00537, BUPH_03688.
(8) 6-(Hydroxymethyl)-7,8-dihydropterin => 6-Hydroxymethyl-7,8-dihydropterin diphosphate. ATP + 6-(Hydroxymethyl)-7,8-dihydropterin <=> AMP + 6-Hydroxymethyl-7,8-dihydropterin diphosphate (R03503, EC 2.7.6.3). Catalysed by 2-amino-4-hydroxy-6-hydroxymethyldihydropteridine diphosphokinase: BUPH_04345.
(9) From the product of step 7: 6-(Hydroxymethyl)-7,8-dihydropterin => Dihydropteroate. 6-(Hydroxymethyl)-7,8-dihydropterin + 4-Aminobenzoate <=> Dihydropteroate + H2O (R03066, EC 2.5.1.15). Catalysed by dihydropteroate synthase: BUPH_03075.
(10) From the product of step 8: 6-Hydroxymethyl-7,8-dihydropterin diphosphate => Dihydropteroate. 6-Hydroxymethyl-7,8-dihydropterin diphosphate + 4-Aminobenzoate <=> Diphosphate + Dihydropteroate (R03067, EC 2.5.1.15). Catalysed by dihydropteroate synthase: BUPH_03075.
(11) Dihydropteroate => Dihydrofolate. ATP + Dihydropteroate + L-Glutamate <=> ADP + Orthophosphate + Dihydrofolate (R02237, EC 6.3.2.12, 6.3.2.17). Catalysed by dihydrofolate synthase / folylpolyglutamate synthase: BUPH_01475.
(12) Dihydrofolate <=> Tetrahydrofolate. Tetrahydrofolate + NAD+ <=> Dihydrofolate + NADH + H+ (R00936, EC 1.5.1.3). Catalysed by dihydrofolate reductase: BUPH_03166. Alternatively: Tetrahydrofolate + NADP+ <=> Dihydrofolate + NADPH + H+ (R00939, EC 1.5.1.3). Catalysed by dihydrofolate reductase: BUPH_03166.

## Reaction sequence 6
(1) UMP <=> UDP. ATP + UMP <=> ADP + UDP (R00158, EC 2.7.4.22). Catalysed by uridylate kinase: BUPH_02732.
(2) UDP <=> UTP. ATP + UDP <=> ADP + UTP (R00156, EC 2.7.4.6). Catalysed by nucleoside-diphosphate kinase: BUPH_02831.
(3) UTP => CTP. ATP + UTP + Ammonia <=> ADP + Orthophosphate + CTP (R00571, EC 6.3.4.2). Catalysed by CTP synthase: BUPH_02850. Alternatively: ATP + UTP + L-Glutamine + H2O <=> ADP + Orthophosphate + CTP + L-Glutamate (R00573, EC 6.3.4.2). Catalysed by CTP synthase: BUPH_02850.
(4) CTP <=> CDP. ATP + CDP <=> ADP + CTP (R00570, EC 2.7.4.6). Catalysed by nucleoside-diphosphate kinase: BUPH_02831.

## Reaction sequence 7
(1) L-Valine <=> 3-Methyl-2-oxobutanoic acid. L-Valine + 2-Oxoglutarate <=> 3-Methyl-2-oxobutanoic acid + L-Glutamate (R01214, EC 2.6.1.42). Catalysed by branched-chain amino acid aminotransferase: BUPH_03456.
(2) 3-Methyl-2-oxobutanoic acid => 2-Dehydropantoate. 5,10-Methylenetetrahydrofolate + 3-Methyl-2-oxobutanoic acid + H2O <=> Tetrahydrofolate + 2-Dehydropantoate (R01226, EC 2.1.2.11). Catalysed by 3-methyl-2-oxobutanoate hydroxymethyltransferase: BUPH_04343.
(3) 2-Dehydropantoate => (R)-Pantoate. (R)-Pantoate + NADP+ <=> 2-Dehydropantoate + NADPH + H+ (R02472, EC 1.1.1.169). Catalysed by 2-dehydropantoate 2-reductase: BUPH_00266, BUPH_00443, BUPH_00797, BUPH_04440, BUPH_05889.
(4) New starting compound: L-Aspartate => beta-Alanine. L-Aspartate <=> beta-Alanine + CO2 (R00489, EC 4.1.1.11). Catalysed by aspartate 1-decarboxylase: BUPH_05416.
(5) (R)-Pantoate + beta-Alanine => Pantothenate. ATP + (R)-Pantoate + beta-Alanine <=> AMP + Diphosphate + Pantothenate (R02473, EC 6.3.2.1). Catalysed by pantoate--beta-alanine ligase: BUPH_05415.

## Reaction sequence 8
(1) Pantothenate => D-4'-Phosphopantothenate. ATP + Pantothenate <=> ADP + D-4'-Phosphopantothenate (R03018, EC 2.7.1.33). Catalysed by type III pantothenate kinase: BUPH_04115.
(2) D-4'-Phosphopantothenate => (R)-4'-Phosphopantothenoyl-L-cysteine. CTP + D-4'-Phosphopantothenate + L-Cysteine <=> CMP + Diphosphate + (R)-4'-Phosphopantothenoyl-L-cysteine (R04231, EC 6.3.2.5). Catalysed by phosphopantothenoylcysteine decarboxylase / phosphopantothenate---cysteine ligase: BUPH_03344.
(3) (R)-4'-Phosphopantothenoyl-L-cysteine => Pantetheine 4'-phosphate. (R)-4'-Phosphopantothenoyl-L-cysteine <=> Pantetheine 4'-phosphate + CO2 (R03269, EC 4.1.1.36). Catalysed by phosphopantothenoylcysteine decarboxylase / phosphopantothenate---cysteine ligase: BUPH_03344.
(4) Pantetheine 4'-phosphate => Dephospho-CoA. ATP + Pantetheine 4'-phosphate <=> Diphosphate + Dephospho-CoA (R03035, EC 2.7.7.3). Catalysed by pantetheine-phosphate adenylyltransferase: BUPH_04193.
(5) Dephospho-CoA => CoA. ATP + Dephospho-CoA <=> ADP + CoA (R00130, EC 2.7.1.24). Catalysed by dephospho-CoA kinase: BUPH_03623.

## Reaction sequence 9
(1) Pimeloyl-[acyl-carrier protein] => 8-Amino-7-oxononanoate. Pimeloyl-[acyl-carrier protein] + L-Alanine <=> 8-Amino-7-oxononanoate + Acyl-carrier protein + CO2 (R10124, EC 2.3.1.47). Catalysed by 8-amino-7-oxononanoate synthase: BUPH_04082.
(2) New starting compound: Pimeloyl-CoA => 8-Amino-7-oxononanoate. Pimeloyl-CoA + L-Alanine <=> 8-Amino-7-oxononanoate + CoA + CO2 (R03210, EC 2.3.1.47). Catalysed by 8-amino-7-oxononanoate synthase: BUPH_04082.
(3) 8-Amino-7-oxononanoate => 7,8-Diaminononanoate. S-Adenosyl-L-methionine + 8-Amino-7-oxononanoate <=> S-Adenosyl-4-methylthio-2-oxobutanoate + 7,8-Diaminononanoate (R03231, EC 2.6.1.62). Catalysed by adenosylmethionine---8-amino-7-oxononanoate aminotransferase: BUPH_04083.
(4) 7,8-Diaminononanoate => Dethiobiotin. ATP + 7,8-Diaminononanoate + CO2 <=> ADP + Orthophosphate + Dethiobiotin (R03182, EC 6.3.3.3). Catalysed by dethiobiotin synthetase: BUPH_04081.
(5) Dethiobiotin => Biotin. Dethiobiotin + Sulfur donor + 2 S-Adenosyl-L-methionine + 2 e- + 2 H+ <=> Biotin + 2 L-Methionine + 2 5'-Deoxyadenosine (R01078, EC 2.8.1.6). Catalysed by biotin synthase: BUPH_04080.

## Reaction sequence 10
(1) GTP => (8S)-3',8-Cyclo-7,8-dihydroguanosine 5'-triphosphate. GTP + S-Adenosyl-L-methionine + Reduced acceptor <=> (8S)-3',8-Cyclo-7,8-dihydroguanosine 5'-triphosphate + 5'-Deoxyadenosine + L-Methionine + Acceptor (R09394, EC 4.1.99.22). Catalysed by GTP 3',8-cyclase: BUPH_03133.
(2) (8S)-3',8-Cyclo-7,8-dihydroguanosine 5'-triphosphate => Precursor Z. (8S)-3',8-Cyclo-7,8-dihydroguanosine 5'-triphosphate + H2O <=> Precursor Z + Diphosphate (R11372, EC 4.6.1.17). Catalysed by cyclic pyranopterin monophosphate synthase: BUPH_03462.
(3) Precursor Z => Molybdopterin. Precursor Z + 2 Thiocarboxy-[sulfur-carrier protein] <=> Molybdopterin + 2 Sulfur-carrier protein (R09395, EC 2.8.1.12). Catalysed by molybdopterin synthase catalytic subunit: BUPH_02298.
(4) Molybdopterin => Adenylated molybdopterin. ATP + Molybdopterin <=> Diphosphate + Adenylated molybdopterin (R09726, EC 2.7.7.75). Catalysed by molybdopterin adenylyltransferase: BUPH_03169.
(5) Adenylated molybdopterin => Molybdoenzyme molybdenum cofactor. Adenylated molybdopterin + Molybdate <=> Molybdoenzyme molybdenum cofactor + AMP + H2O (R09735, EC 2.10.1.1). Catalysed by molybdopterin molybdotransferase: BUPH_02300, BUPH_03135.

## Reaction sequence 11
(1) IMP => N6-(1,2-Dicarboxyethyl)-AMP. GTP + IMP + L-Aspartate <=> GDP + Orthophosphate + N6-(1,2-Dicarboxyethyl)-AMP (R01135, EC 6.3.4.4). Catalysed by adenylosuccinate synthase: BUPH_02818.
(2) N6-(1,2-Dicarboxyethyl)-AMP => AMP. N6-(1,2-Dicarboxyethyl)-AMP <=> Fumarate + AMP (R01083, EC 4.3.2.2). Catalysed by adenylosuccinate lyase: BUPH_03537.
(3) AMP => ADP. ATP + AMP <=> 2 ADP (R00127, EC 2.7.4.3). Catalysed by adenylate kinase: BUPH_03377.
(4) ADP => ATP. ATP + NDP <=> ADP + Nucleoside triphosphate (R00331, EC 2.7.4.6). Catalysed by nucleoside-diphosphate kinase: BUPH_02831.

## Reaction sequence 12
(1) Octanoyl-[acp] => [Lipoyl-carrier protein E2]-N6-octanoyl-L-lysine. Octanoyl-[acp] + Lipoyl-carrier protein E2 <=> [Lipoyl-carrier protein E2]-N6-octanoyl-L-lysine + Acyl-carrier protein (R12427, EC 2.3.1.181). Catalysed by lipoyl(octanoyl) transferase: BUPH_04129.
(2) [Lipoyl-carrier protein E2]-N6-octanoyl-L-lysine => Enzyme N6-(dihydrolipoyl)lysine. [Lipoyl-carrier protein E2]-N6-octanoyl-L-lysine + [Fe-S] cluster scaffold protein carrying a [4Fe-4S]2+ cluster + 2 S-Adenosyl-L-methionine + 2 Reduced [2Fe-2S] ferredoxin + 8 H+ <=> Enzyme N6-(dihydrolipoyl)lysine + [Fe-S] cluster scaffold protein + 2 Hydrogen sulfide + 4 Fe2+ + 2 L-Methionine + 2 5'-Deoxyadenosine + 2 Oxidized [2Fe-2S] ferredoxin (R12423, EC 2.8.1.8). Catalysed by lipoyl synthase: BUPH_04130.
(3) From the substrate of step 1: Octanoyl-[acp] => [Glycine cleavage system H]-N6-octanoyl-L-lysine. Octanoyl-[acp] + Glycine cleavage system H <=> [Glycine cleavage system H]-N6-octanoyl-L-lysine + Acyl-carrier protein (R12428, EC 2.3.1.181). Catalysed by lipoyl(octanoyl) transferase: BUPH_04129.
(4) [Glycine cleavage system H]-N6-octanoyl-L-lysine => Dihydrolipoylprotein. [Glycine cleavage system H]-N6-octanoyl-L-lysine + [Fe-S] cluster scaffold protein carrying a [4Fe-4S]2+ cluster + 2 S-Adenosyl-L-methionine + 2 Reduced [2Fe-2S] ferredoxin + 8 H+ <=> Dihydrolipoylprotein + [Fe-S] cluster scaffold protein + 2 Hydrogen sulfide + 4 Fe2+ + 2 L-Methionine + 2 5'-Deoxyadenosine + 2 Oxidized [2Fe-2S] ferredoxin (R12424, EC 2.8.1.8). Catalysed by lipoyl synthase: BUPH_04130.

## Reaction sequence 13
(1) L-Glutamate => gamma-L-Glutamyl-L-cysteine. ATP + L-Glutamate + L-Cysteine <=> ADP + Orthophosphate + gamma-L-Glutamyl-L-cysteine (R00894, EC 6.3.2.2). Catalysed by glutamate---cysteine ligase: BUPH_03895, BUPH_04148.
(2) gamma-L-Glutamyl-L-cysteine => Glutathione. ATP + gamma-L-Glutamyl-L-cysteine + Glycine <=> ADP + Orthophosphate + Glutathione (R00497, EC 6.3.2.3). Catalysed by glutathione synthase: BUPH_04149.

## Reaction sequence 14 (genes listed for only part of it)
(1) Uroporphyrinogen III => Precorrin 2. 2 S-Adenosyl-L-methionine + Uroporphyrinogen III <=> 2 S-Adenosyl-L-homocysteine + Precorrin 2 (R03194, EC 2.1.1.107). Catalysed by uroporphyrin-III C-methyltransferase: BUPH_02153, BUPH_05446, BUPH_05991; uroporphyrinogen III methyltransferase / synthase: BUPH_05367.
(2) Precorrin 2 => Sirohydrochlorin. Reaction R03947. No gene is listed for this step.
(3) Sirohydrochlorin => Cobalt-sirohydrochlorin. Sirohydrochlorin + Cobalt ion <=> Cobalt-sirohydrochlorin + 2 H+ (R05807, EC 4.99.1.3). Catalysed by sirohydrochlorin cobaltochelatase: BUPH_05445.
(4) Cobalt-sirohydrochlorin => Cobalt-factor III. Cobalt-sirohydrochlorin + S-Adenosyl-L-methionine <=> Cobalt-factor III + S-Adenosyl-L-homocysteine (R05808, EC 2.1.1.151). Catalysed by precorrin-2/cobalt-factor-2 C20-methyltransferase: BUPH_00259.
(5) Cobalt-factor III => Cobalt-precorrin 4. S-Adenosyl-L-methionine + Cobalt-factor III + Reduced acceptor <=> S-Adenosyl-L-homocysteine + Cobalt-precorrin 4 + Acceptor (R11580, EC 2.1.1.272). Catalysed by cobalt-precorrin 5A hydrolase / cobalt-factor III methyltransferase / precorrin-3B C17-methyltransferase: BUPH_00260.
(6) Cobalt-precorrin 4 => Cobalt-precorrin 5A. Cobalt-precorrin 4 + S-Adenosyl-L-methionine <=> Cobalt-precorrin 5A + S-Adenosyl-L-homocysteine (R05810, EC 2.1.1.271). Catalysed by precorrin-4/cobalt-precorrin-4 C11-methyltransferase: BUPH_00253.
(7) Cobalt-precorrin 5A => Cobalt-precorrin 5B. Cobalt-precorrin 5A + H2O <=> Cobalt-precorrin 5B + Acetaldehyde (R07772, EC 3.7.1.12). Catalysed by cobalt-precorrin 5A hydrolase: BUPH_05992; cobalt-precorrin 5A hydrolase / cobalt-factor III methyltransferase / precorrin-3B C17-methyltransferase: BUPH_00260.
(8) Cobalt-precorrin 5B => Cobalt-precorrin 6. Cobalt-precorrin 5B + S-Adenosyl-L-methionine <=> Cobalt-precorrin 6 + S-Adenosyl-L-homocysteine (R07773, EC 2.1.1.195). Catalysed by cobalt-precorrin-5B (C1)-methyltransferase: BUPH_00255.
(9) Cobalt-precorrin 6 => Cobalt-dihydro-precorrin 6. Cobalt-precorrin 6 + NADH + H+ <=> Cobalt-dihydro-precorrin 6 + NAD+ (R05812, EC 1.3.1.106). Catalysed by precorrin-6A/cobalt-precorrin-6A reductase: BUPH_00254.
(10) Cobalt-dihydro-precorrin 6 => Cobalt-precorrin 7. Cobalt-dihydro-precorrin 6 + S-Adenosyl-L-methionine <=> Cobalt-precorrin 7 + S-Adenosyl-L-homocysteine + CO2 (R07774, EC 2.1.1.196). Catalysed by precorrin-6B C5,15-methyltransferase / cobalt-precorrin-6B C5,C15-methyltransferase: BUPH_00256.
(11) Cobalt-precorrin 7 => Cobalt-precorrin 8. Cobalt-precorrin 7 + S-Adenosyl-L-methionine <=> Cobalt-precorrin 8 + S-Adenosyl-L-homocysteine (R07775, EC 2.1.1.289). Catalysed by precorrin-6B C5,15-methyltransferase / cobalt-precorrin-6B C5,C15-methyltransferase: BUPH_00256.
(12) Cobalt-precorrin 8 <=> Cobyrinate (R05814, EC 5.4.99.60). Catalysed by precorrin-8X/cobalt-precorrin-8 methylmutase: BUPH_00258.
(13) Cobyrinate => Cob(II)yrinate a,c diamide. Cobyrinate + 2 L-Glutamine + 2 ATP + 2 H2O <=> Cob(II)yrinate a,c diamide + 2 L-Glutamate + 2 ADP + 2 Orthophosphate (R05815, EC 6.3.5.11). Catalysed by cobyrinic acid a,c-diamide synthase: BUPH_05994.

## Reaction sequence 15
(1) Uroporphyrinogen III => Precorrin 2. Reaction R03194 (BUPH_02153, BUPH_05446, BUPH_05991, BUPH_05367), as in step 1 of reaction sequence 14.

Name of this pathway: Biosynthesis of cofactors - Paraburkholderia phenoliruptrix
KEGG pathway bpx01240
Class: Pathway map
